Pyruvate metabolism in an organism or community that the file does not name
Subsystem of rsol (cdanielmachado/carveme), a genome-scale metabolic model of an organism or community that the file does not name. It holds 12 reactions and 16 genes.
The model file names no subsystems; reactions are grouped by the subsystem or pathway that their identifiers have in BiGG, VMH, KEGG or MetaCyc, so a group may be only a fragment of its pathway.

1. Acetyl-CoA synthetase, EC 6.2.1.1
   Acetate + ATP + CoA → Acetyl-CoA + AMP + Diphosphate  (cytosol)
   Genes: WP_011001889.1 or WP_011003679.1

2. Acetaldehyde dehydrogenase (acetylating), EC 1.2.1.10
   Acetaldehyde + CoA + NAD+ ⇌ Acetyl-CoA + H+ + NADH  (cytosol)
   Genes: WP_011004191.1

3. Phosphotransacetylase, EC 2.3.1.8
   Acetyl-CoA + Phosphate ⇌ Acetyl phosphate + CoA  (cytosol)

4. Aldose reductase (acetol)
   Acetol + H+ + NADPH → (S)-Propane-1,2-diol + NADP+  (cytosol)

5. D-Lactaldehyde NAD+ oxidoreductase (glutathione-formylating)
   Reduced glutathione + D-Lactaldehyde + NAD+ ⇌ H+ + (R)-S-Lactoylglutathione + NADH  (cytosol)
   Genes: WP_011000161.1 or WP_011003388.1

6. D-lactate dehydrogenase, EC 1.1.1.28
   D-Lactate + NAD+ ⇌ H+ + NADH + Pyruvate  (cytosol)
   Genes: WP_020832947.1

7. Pyruvate formate lyase, EC 2.3.1.54
   CoA + Pyruvate → Acetyl-CoA + Formate  (cytosol)
   Genes: WP_011001493.1

8. Pyruvate flavodoxin oxidoreductase, EC 1.2.7.-, 1.2.7.1
   CoA + H+ + Pyruvate + Flavodoxin (oxidized) - obsolete → Acetyl-CoA + CO2 + Flavodoxin (reduced) - obsolete  (cytosol)
   Genes: (WP_011001509.1 and WP_011002512.1) or (WP_011001720.1 and WP_011002512.1)

9. Sodium transport out via ABC system, EC 3.6.3.15, 3.6.3.7
   ATP [cytosol] + H2O [cytosol] + Sodium [cytosol] → ADP [cytosol] + H+ [cytosol] + Phosphate [cytosol] + Sodium [extracellular space]
   Genes: WP_011001910.1

10. Oxaloacetate decarboxylase, EC 4.1.1.3
   H+ + Oxaloacetate → CO2 + Pyruvate  (cytosol)
   Genes: WP_011004476.1

11. Alcohol dehydrogenase  reverse rxn  acetaldehyde   ethanol, EC 1.1.1.71
   Acetaldehyde + H+ + NADH → Ethanol + NAD+  (cytosol)
   Genes: WP_011002797.1 or WP_011003020.1

12. Alcohol dehydrogenase (ethanol), EC 1.1.1.71
   Ethanol + NAD+ ⇌ Acetaldehyde + H+ + NADH  (cytosol)
   Genes: WP_011000563.1 or WP_011001709.1 or WP_011002797.1 or WP_011003020.1 or WP_011003388.1